One subsystem of Path2Models BMID000000142395, a genome-scale metabolic model of Lactobacillus salivarius (strain CECT 5713): 4 reactions and 4 genes.
The model assigns no subsystems; reactions are grouped by the KEGG pathway of their KEGG reaction, so a group may be only a fragment of its pathway. Arrows are two-way because the pipeline did not curate directions.

reaction | equation | compartment | EC | gene rule | PMID
dTDP-6-deoxy-L-talose:NADP+ 4-oxidoreductase | H(+) + dTDP-4-dehydro-6-deoxy-L-mannose(2-) + NADPH ⇌ NADP(+) + dTDP-6-deoxy-beta-L-mannose | intracellular | 1.1.1.133, 1.1.1.134 | HN6_01318 | -
dTDP-4-dehydro-6-deoxy-D-glucose 3,5-epimerase | dTDP-4-dehydro-6-deoxy-L-mannose(2-) ⇌ dTDP-4-dehydro-6-deoxy-alpha-D-glucose | intracellular | 5.1.3.13 | HN6_01320 | -
dTDPglucose 4,6-hydro-lyase | H2O + dTDP-4-dehydro-6-deoxy-alpha-D-glucose ⇌ dTDP-alpha-D-glucose | intracellular | 4.2.1.46 | HN6_01319 | -
dTTP:alpha-D-glucose-1-phosphate thymidylyltransferase | H(+) + diphosphate(3-) + dTDP-alpha-D-glucose ⇌ H(+) + dTTP(3-) + alpha-D-glucose 1-phosphate(2-) | intracellular | 2.7.7.24, 2.7.7.33 | HN6_01321 | -

Subsystem: Polyketide sugar unit biosynthesis